Alanine, aspartate and glutamate metabolism in Saccharomyces cerevisiae S288C
Subsystem of Model Exported from COBRA Toolbox (hongzhonglu/yeast_GEM_multi_omics_analysis), a genome-scale metabolic model of Saccharomyces cerevisiae S288C. It holds 10 reactions and 11 genes.

- glyoxylate + L-alanine => L-glycine + pyruvate in the cytoplasm. alanine glyoxylate aminotransferase, encoded by AGX1.
- 2-oxoglutarate + L-aspartate <=> L-glutamate + oxaloacetate in the cytoplasm. aspartate transaminase, encoded by AAT2.
- H2O + 2-Oxoglutaramate <=> 2-oxoglutarate + ammonium in the cytoplasm. Monoamide of a dicarboxylic acid amidohydrolase, encoded by NIT3. added after new annotation (PR #142)
- 2-oxoglutarate + gamma-aminobutyrate => L-glutamate + succinic semialdehyde in the cytoplasm. 4-aminobutyrate transaminase, encoded by UGA1.
- 2-oxoglutarate + L-aspartate <=> L-glutamate + oxaloacetate in the cytoplasm. aspartate transaminase, encoded by AAT2.
- H+ + L-glutamate => carbon dioxide + gamma-aminobutyrate in the cytoplasm. glutamate decarboxylase, encoded by GAD1.
- ammonium + ATP + L-glutamate => ADP + H+ + L-glutamine + phosphate in the cytoplasm. glutamine synthetase, encoded by GLN1.
- ATP + H2O + L-aspartate + L-glutamine => AMP + diphosphate + H+ + L-asparagine + L-glutamate in the cytoplasm. asparagine synthase (glutamine-hydrolysing), encoded by ASN2 or ASN1.
- H2O + NADP(+) + succinic semialdehyde => 2 H+ + NADPH + succinate in the cytoplasm. succinate-semialdehyde dehydrogenase (NADP), encoded by UGA2.
- 2-oxoglutarate + ammonium + H+ + NADPH => H2O + L-glutamate + NADP(+) in the cytoplasm. glutamate dehydrogenase (NADP), encoded by GDH3 or GDH1.